De Novo Triacylglycerol Biosynthesis TG(a-25:0/16:0/i-16:0) (SMP0038901, PW039805)

Organism: Homo sapiens
Category: Metabolite Pathway / Metabolic

Description
A triglyceride (TG, triacylglycerol, TAG, or triacylglyceride) is an ester derived from glycerol and three fatty acids. Triglycerides are the main constituents of body fat in humans and other animals, as well as vegetable fat. They are also present in the blood to enable the bidirectional transference of adipose fat and blood glucose from the liver, and are a major component of human skin oils. (Wikipedia) De novo biosynthesis of triglycerides is also known as the phosphatidic acid pathway, and it is mainly associated with the liver and adipose tissue. All membrane-localized enzymes are coloured dark green in the image. First, dihydroxyacetone phosphate (or glycerone phosphate) from glycolysis is used by the cytosolic enzyme glycerol-3-phosphate dehydrogenase [NAD(+)] to synthesize sn-glycerol 3-phosphate. Second, the mitochondrial outer membrane enzyme glycerol-3-phosphate acyltransferase esterifies an acyl-group to the sn-1 position of sn-glycerol 3-phosphate to form 1-acyl-sn-glycerol 3-phosphate (lysophosphatidic acid or LPA). The next three steps are localized to the endoplasmic reticulum membrane. The enzyme 1-acyl-sn-glycerol-3-phosphate acyltransferase converts LPA into phosphatidic acid (1,2-diacyl-sn-glycerol 3-phosphate) by esterifying an acyl-group to the sn-2 position of the glycerol backbone. Next, magnesium-dependent phosphatidate phosphatase catalyzes the conversion of phosphatidic acid into diacylglycerol. Last, the enzyme diacylglycerol O-acyltransferase synthesizes triacylglycerol from diacylglycerol and a fatty acyl-CoA.

Steps
1. NADH + Dihydroxyacetone phosphate + Hydrogen Ion => NAD + Glycerol 3-phosphate; catalyst: Glycerol-3-phosphate dehydrogenase [NAD(+)], cytoplasmic (GPD1)
2. Anteisopentacosanoyl-CoA + Glycerol 3-phosphate => Coenzyme A + LPA(a-25:0/0:0); catalyst: Glycerol-3-phosphate acyltransferase 1, mitochondrial (GPAM)
3. LPA(a-25:0/0:0) + Palmityl-CoA => Coenzyme A + PA(a-25:0/16:0); catalyst: 1-acyl-sn-glycerol-3-phosphate acyltransferase alpha (AGPAT1)
4. PA(a-25:0/16:0) + Water => DG(a-25:0/16:0/0:0) + Phosphate; catalyst: Phosphatidate phosphatase LPIN1 (LPIN1)
5. DG(a-25:0/16:0/0:0) + Isohexadecanoyl-CoA => Coenzyme A + TG(a-25:0/16:0/i-16:0); catalyst: Diacylglycerol O-acyltransferase 1 (DGAT1)

Linked pathways
Glycolysis via Dihydroxyacetone phosphate

Proteins
Glycerol-3-phosphate acyltransferase 1, mitochondrial (GPAM, Q9HCL2); Glycerol-3-phosphate dehydrogenase [NAD(+)], cytoplasmic (GPD1, P21695); 1-acyl-sn-glycerol-3-phosphate acyltransferase alpha (AGPAT1, Q99943); Diacylglycerol O-acyltransferase 1 (DGAT1, O75907); Phosphatidate phosphatase LPIN1 (LPIN1, Q14693)

Metabolites
Anteisopentacosanoyl-CoA; Coenzyme A; DG(a-25:0/16:0/0:0); Dihydroxyacetone phosphate; Glycerol 3-phosphate; Hydrogen Ion; Isohexadecanoyl-CoA; LPA(a-25:0/0:0); NAD; NADH; PA(a-25:0/16:0); Palmityl-CoA; Phosphate; TG(a-25:0/16:0/i-16:0); Water

References
PMID 18238778, PMID 21873652, PMID 16214399, PMID 8944226, PMID 24549054, PMID 7772607, PMID 14702039, PMID 17974005